Carbon fixation in photosynthetic organisms in Roseburia intestinalis
Subsystem of Roseburia_intestinalis (ChildrenGutMicrobialGEMs), a genome-scale metabolic model of Roseburia intestinalis. It holds 3 reactions.

1. D-Fructose 6-phosphate:D-glyceraldehyde-3-phosphate glycolaldehyde (rxn00785), EC 2.2.1.1
   Glyceraldehyde3-phosphate + D-fructose-6-phosphate ⇌ D-Xylulose5-phosphate + D-Erythrose4-phosphate  (cytosol)
   KEGG R01067

2. Sedoheptulose 1,7-bisphosphate D-glyceraldehyde-3-phosphate-lyase (rxn01334), EC 4.1.2.-
   Sedoheptulose 1,7-bisphosphate ⇌ Glycerone-phosphate + D-Erythrose4-phosphate  (cytosol)
   KEGG R01829

3. D-Fructose-6-phosphate D-erythrose-4-phosphate-lyase (rxn00548), EC 4.1.2.22
   H+ + Phosphate + D-fructose-6-phosphate → Acetylphosphate + H2O + D-Erythrose4-phosphate  (cytosol)
   KEGG R00761